One subsystem of 1003201.3 (emmamglass/PATHGENN), a genome-scale metabolic model of Rickettsia typhi str. TH1527: 30 reactions and 28 genes.
The model file names no subsystems; reactions are grouped by the subsystem or pathway that their identifiers have in BiGG, VMH, KEGG or MetaCyc, so a group may be only a fragment of its pathway.
Gene identifiers with a prefix, such as rty:RT0077, appear to be sequence matches in KEGG and can belong to other species.

1. ATP:IDP phosphotransferase, EC 2.7.4.6
   IDP + ATP <-> ITP + ADP  (cytosol)
   Genes: rty:RT0077

2. Inosine 5'-triphosphate pyrophosphohydrolase, EC 3.6.1.-, 3.6.1.19, 3.6.1.8
   H2O + ITP -> IMP + PPi + 2 H+  (cytosol)
   Genes: gct:GC56T3_0826 or cst:CLOST_0588

3. ATP:ADP phosphatransferase
   ->
   Genes: rty:RT0077 Closed in the default model.

4. Gdp Phosphotransferase, EC 2.7.4.6
   GDP + ATP <-> GTP + ADP  (cytosol)
   Genes: rty:RT0077

5. Atp:Didp Phosphotransferase, EC 2.7.4.6
   dIDP + ATP <-> dITP + ADP  (cytosol)
   Genes: rty:RT0077

6. 2'-Deoxyinosine-5'-triphosphate pyrophosphohydrolase, EC 3.6.1.-, 3.6.1.19
   H2O + dITP -> dIMP + PPi + 2 H+  (cytosol)
   Genes: gct:GC56T3_0826 or cst:CLOST_0588

7. Atp:Damp Phosphotransferase, EC 2.7.4.11, 2.7.4.3
   dAMP + ATP + H+ <-> ADP + dADP  (cytosol)
   Genes: rty:RT0630

8. Dadp Phosphotransferase, EC 2.7.4.6
   dADP + ATP <-> dATP + ADP  (cytosol)
   Genes: rty:RT0077

9. 2'-Deoxyadenosine 5'-diphosphate:oxidized-thioredoxin, EC 1.17.4.1
   ADP + trdrd <-> H2O + dADP + trdox  (cytosol)
   Genes: rty:RT0498 or rpr:RP512

10. 2'-Deoxyguanosine 5'-diphosphate:oxidized-thioredoxin, EC 1.17.4.1
   GDP + trdrd <-> H2O + dGDP + trdox  (cytosol)
   Genes: rty:RT0498 or rpr:RP512

11. Dgdp Phosphotransferase, EC 2.7.4.6
   dGDP + ATP <-> dGTP + ADP  (cytosol)
   Genes: rty:RT0077

12. dGTP triphosphohydrolase, EC 3.1.5.1
   H2O + dGTP <-> Deoxyguanosine + H+ + Triphosphate  (cytosol)
   Genes: rty:RT0068

13. 2'-Deoxyguanosine 5'-triphosphate diphosphohydrolase, EC 3.6.1.-, 3.6.1.19
   H2O + dGTP -> dGMP + PPi + 2 H+  (cytosol)
   Genes: gct:GC56T3_0826 or cst:CLOST_0588

14. Dgmp Phosphotransferase, EC 2.7.4.12, 2.7.4.8
   ATP + H+ + dGMP <-> ADP + dGDP  (cytosol)
   Genes: rty:RT0752

15. Adenylokinase, EC 2.7.4.3
   ATP + AMP + H+ <-> 2 ADP  (cytosol)
   Genes: rty:RT0630

16. Sulfate Adenylyltransferase, EC 2.7.7.4
   APS + PPi -> Sulfate + ATP  (cytosol)
   Genes: pmob:HG718_01310 or swp:swp_4057 or wsu:WS1008 or bju:BJ6T_83700 or sno:Snov_3279

17. Adenylylsulfate Kinase, EC 2.7.1.25
   ATP + APS <-> 3-phosphoadenylylsulfate + ADP + H+  (cytosol)
   Genes: pmob:HG718_01310 or bju:BJ6T_83700 or sno:Snov_3279

18. Adenylate Cyclase, Nucleus, EC 4.6.1.1
   ATP -> cAMP + PPi + H+  (cytosol)
   Genes: bof:FQV39_14950 or aol:S58_15540 or arp:NIES39_E02730 or lep:Lepto7376_4199

19. Guanylate Cyclase, Nucleus, EC 4.6.1.1, 4.6.1.2
   GTP -> cGMP + PPi + H+  (cytosol)
   Genes: bof:FQV39_14950 or aol:S58_15540 or arp:NIES39_E02730 or lep:Lepto7376_4199

20. 3.6.4.9-RXN, EC 3.6.1.15, 3.6.1.3, 3.6.1.5
   H2O + ATP -> ADP + Phosphate + H+  (cytosol)
   Genes: saci:Sinac_7086

21. XTP pyrophosphohydrolase, EC 3.6.1.-, 3.6.1.19, 3.6.1.66
   XTP + H2O -> XMP + PPi + 2 H+  (cytosol)
   Genes: gct:GC56T3_0826 or cst:CLOST_0588

22. GTP diphosphohydrolase (diphosphate-forming), EC 3.6.1.19, 3.6.1.8
   H2O + GTP -> GMP + PPi + 2 H+  (cytosol)
   Genes: gct:GC56T3_0826 or cst:CLOST_0588

23. Guanylate Kinase, EC 2.7.4.8
   ATP + H+ + GMP <-> ADP + GDP  (cytosol)
   Genes: rty:RT0752

24. Gtp Diphosphokinase, EC 2.7.6.5
   ATP + GTP <-> AMP + 2 H+ + Guanosine 5'-triphosphate,3'-diphosphate  (cytosol)
   Genes: pmai:CF386_02895 or kon:CONE_0723

25. Guanosine-5'-Triphosphate,3'-Diphosphate Pyrophosphatase, EC 3.6.1.11, 3.6.1.40
   Guanosine 5'-triphosphate,3'-diphosphate + H2O -> Phosphate + Guanosine 3',5'-bis(diphosphate) + H+  (cytosol)
   Genes: tid:Thein_0147 or top:TOPB45_0837 or rty:RT0285

26. Guanosine-3',5'-bis(diphosphate) 3'-pyrophosphohydrolase, EC 3.1.7.2
   H2O + Guanosine 3',5'-bis(diphosphate) -> PPi + GDP  (cytosol)
   Genes: pmai:CF386_02895 or rfe:RF_0438 or rbe:RBE_0806

27. APS:ATP adenylyltransferase, EC 2.7.7.53
   ATP + APS -> AppppA + Sulfate + H+  (cytosol)
   Genes: marm:YQ22_15820

28. ADP:ATP adenylyltransferase, EC 2.7.7.53
   ATP + ADP -> Phosphate + H+ + AppppA  (cytosol)
   Genes: marm:YQ22_15820

29. Phosphoribosylaminoimidazole-Succinocarboxamide Synthetase, EC 6.3.2.6
   5'-Phosphoribosyl-4-carboxy-5-aminoimidazole + ATP + L-Aspartate -> SAICAR + ADP + Phosphate + 2 H+  (cytosol)
   Genes: rty:RT0211

30. Guanine Deaminase, EC 3.5.4.3
   H2O + H+ + Guanine -> XAN + NH3  (cytosol)
   Genes: rru:Rru_A0650

Subsystem: Purine metabolism